Nucleotide salvage pathway in Staphylococcus aureus subsp aureus JKD6159
Subsystem of AGORA2 Staphylococcus aureus subsp aureus JKD6159, a genome-scale metabolic model of Staphylococcus aureus subsp aureus JKD6159, version 2.01. It holds 4 reactions and 4 genes.

reaction | equation | compartment | EC | gene rule | PMID
ADPT: Adenine Phosphoribosyltransferase | Adenine + 5-Phospho-alpha-D-ribose 1-diphosphate -> AMP + Diphosphate | cytosol | 2.4.2.7, 2.4.2.8 | SAA6159_RS08300 | -
GUAPRT: Guanine Phosphoribosyltransferase | Guanine + 5-Phospho-alpha-D-ribose 1-diphosphate -> GMP + Diphosphate | cytosol | 2.4.2.22, 2.4.2.7, 2.4.2.8 | SAA6159_RS02420 | -
HXPRT: Hypoxanthine Phosphoribosyltransferase (Hypoxanthine) | Hypoxanthine + 5-Phospho-alpha-D-ribose 1-diphosphate -> IMP + Diphosphate | cytosol | 2.4.2.8 | SAA6159_RS02420 | -
UPPRT: uracil phosphoribosyltransferase | 5-Phospho-alpha-D-ribose 1-diphosphate + uracil -> Diphosphate + UMP | cytosol | 2.4.2.9 | SAA6159_RS05610 and (SAA6159_RS10930 or SAA6159_RS05610) | -